Pathway: Biosynthesis of nucleotide sugars - Methylomonas sp. UP202
KEGG pathway meup01250
Organism: Methylomonas sp. UP202 (Prokaryotes > Bacteria > other Gammaproteobacteria > Methylomonas)
Genes are placed on KEGG's reference pathway by orthology. The organism may not use every step.
Only part of this genome's gene assignments is listed here.
Class: Pathway map

UDP-MurNAc biosynthesis, Fru-6P => UDP-MurNAc (module M00995, complete in this genome)
1) D-Fructose 6-phosphate => D-Glucosamine 6-phosphate. L-Glutamine + D-Fructose 6-phosphate <=> L-Glutamate + D-Glucosamine 6-phosphate (R00768, EC 2.6.1.16). Catalysed by glutamine---fructose-6-phosphate transaminase (isomerizing): glmS (QC632_23975).
2) D-Glucosamine 6-phosphate => alpha-D-Glucosamine 1-phosphate. alpha-D-Glucosamine 1-phosphate <=> D-Glucosamine 6-phosphate (R02060, EC 5.4.2.10). Catalysed by phosphoglucosamine mutase: glmM (QC632_09855).
3) alpha-D-Glucosamine 1-phosphate => N-Acetyl-alpha-D-glucosamine 1-phosphate. Acetyl-CoA + alpha-D-Glucosamine 1-phosphate <=> CoA + N-Acetyl-alpha-D-glucosamine 1-phosphate (R05332, EC 2.3.1.157). Catalysed by bifunctional UDP-N-acetylglucosamine pyrophosphorylase / glucosamine-1-phosphate N-acetyltransferase: glmU (QC632_23980).
4) N-Acetyl-alpha-D-glucosamine 1-phosphate => UDP-N-acetyl-alpha-D-glucosamine. UTP + N-Acetyl-alpha-D-glucosamine 1-phosphate <=> Diphosphate + UDP-N-acetyl-alpha-D-glucosamine (R00416, EC 2.7.7.23). Catalysed by bifunctional UDP-N-acetylglucosamine pyrophosphorylase / glucosamine-1-phosphate N-acetyltransferase: glmU.
5) UDP-N-acetyl-alpha-D-glucosamine => UDP-N-acetyl-3-(1-carboxyvinyl)-D-glucosamine. Phosphoenolpyruvate + UDP-N-acetyl-alpha-D-glucosamine <=> UDP-N-acetyl-3-(1-carboxyvinyl)-D-glucosamine + Orthophosphate (R00660, EC 2.5.1.7). Catalysed by UDP-N-acetylglucosamine 1-carboxyvinyltransferase: murA (QC632_01700).
6) UDP-N-acetyl-3-(1-carboxyvinyl)-D-glucosamine => UDP-N-acetylmuramate. UDP-N-acetylmuramate + NAD+ <=> UDP-N-acetyl-3-(1-carboxyvinyl)-D-glucosamine + NADH + H+ (R03191, EC 1.3.1.98). Catalysed by UDP-N-acetylmuramate dehydrogenase: murB (QC632_23020). Alternatively: UDP-N-acetylmuramate + NADP+ <=> UDP-N-acetyl-3-(1-carboxyvinyl)-D-glucosamine + NADPH + H+ (R03192, EC 1.3.1.98). Catalysed by UDP-N-acetylmuramate dehydrogenase: murB.

ADP-LDmanHep biosynthesis, sedoheptulose-7P => ADP-LDmanHep (module M00064, complete in this genome)
1) Sedoheptulose 7-phosphate <=> D-glycero-beta-D-manno-Heptose 7-phosphate (R05645, EC 5.3.1.28). Catalysed by D-sedoheptulose 7-phosphate isomerase: QC632_01260, QC632_19930.
2) D-glycero-beta-D-manno-Heptose 7-phosphate => D-glycero-beta-D-manno-Heptose 1,7-bisphosphate. ATP + D-glycero-beta-D-manno-Heptose 7-phosphate <=> ADP + D-glycero-beta-D-manno-Heptose 1,7-bisphosphate (R05646, EC 2.7.1.167). Catalysed by D-beta-D-heptose 7-phosphate kinase / D-beta-D-heptose 1-phosphate adenosyltransferase: hldE (QC632_23735).
3) D-glycero-beta-D-manno-Heptose 1,7-bisphosphate => D-glycero-beta-D-manno-Heptose 1-phosphate. D-glycero-beta-D-manno-Heptose 1,7-bisphosphate + H2O <=> D-glycero-beta-D-manno-Heptose 1-phosphate + Orthophosphate (R05647, EC 3.1.3.82). Catalysed by D-glycero-D-manno-heptose 1,7-bisphosphate phosphatase: gmhB (QC632_01205).
4) D-glycero-beta-D-manno-Heptose 1-phosphate => ADP-D-glycero-beta-D-manno-heptose. ATP + D-glycero-beta-D-manno-Heptose 1-phosphate <=> Diphosphate + ADP-D-glycero-beta-D-manno-heptose (R05644, EC 2.7.7.70). Catalysed by D-beta-D-heptose 7-phosphate kinase / D-beta-D-heptose 1-phosphate adenosyltransferase: hldE.
5) ADP-D-glycero-beta-D-manno-heptose <=> ADP-L-glycero-beta-D-manno-heptose (R05176, EC 5.1.3.20). Catalysed by ADP-L-glycero-D-manno-heptose 6-epimerase: rfaD (QC632_12260).

CMP-KDO biosynthesis, ribulose-5P => CMP-KDO (module M00063, complete in this genome)
1) D-Ribulose 5-phosphate => D-Arabinose 5-phosphate. D-Arabinose 5-phosphate <=> D-Ribulose 5-phosphate (R01530, EC 5.3.1.13). Catalysed by arabinose-5-phosphate isomerase: QC632_23275.
2) D-Arabinose 5-phosphate => 3-Deoxy-D-manno-octulosonate 8-phosphate. 3-Deoxy-D-manno-octulosonate 8-phosphate + Orthophosphate <=> Phosphoenolpyruvate + D-Arabinose 5-phosphate + H2O (R03254, EC 2.5.1.55). Catalysed by 2-dehydro-3-deoxyphosphooctonate aldolase (KDO 8-P synthase): kdsA (QC632_04975).
3) 3-Deoxy-D-manno-octulosonate 8-phosphate => 3-Deoxy-D-manno-octulosonate. 3-Deoxy-D-manno-octulosonate 8-phosphate + H2O <=> 3-Deoxy-D-manno-octulosonate + Orthophosphate (R03350, EC 3.1.3.45). Catalysed by 3-deoxy-D-manno-octulosonate 8-phosphate phosphatase (KDO 8-P phosphatase): kdsC (QC632_23270).
4) 3-Deoxy-D-manno-octulosonate => CMP-3-deoxy-D-manno-octulosonate. CTP + 3-Deoxy-D-manno-octulosonate <=> Diphosphate + CMP-3-deoxy-D-manno-octulosonate (R03351, EC 2.7.7.38). Catalysed by 3-deoxy-manno-octulosonate cytidylyltransferase (CMP-KDO synthetase): kdsB (QC632_16635).

dTDP-L-Rha biosynthesis, Glc-1P => dTDP-L-Rha (module M00793, complete in this genome)
1) D-Glucose 1-phosphate => dTDP-glucose. dTTP + D-Glucose 1-phosphate <=> Diphosphate + dTDP-glucose (R02328, EC 2.7.7.24). Catalysed by glucose-1-phosphate thymidylyltransferase: rfbA (QC632_08520).
2) dTDP-glucose => dTDP-4-oxo-6-deoxy-D-glucose. dTDP-glucose <=> dTDP-4-oxo-6-deoxy-D-glucose + H2O (R06513, EC 4.2.1.46). Catalysed by dTDP-glucose 4,6-dehydratase: rfbB (QC632_08510).
3) dTDP-4-oxo-6-deoxy-D-glucose <=> dTDP-4-dehydro-beta-L-rhamnose (R06514, EC 5.1.3.13). Catalysed by dTDP-4-dehydrorhamnose 3,5-epimerase: rfbC (QC632_03940), rfbC (QC632_08535).
4) dTDP-4-dehydro-beta-L-rhamnose => dTDP-L-rhamnose. dTDP-L-rhamnose + NADP+ <=> dTDP-4-dehydro-beta-L-rhamnose + NADPH + H+ (R02777, EC 1.1.1.133). Catalysed by dTDP-4-dehydrorhamnose reductase: rfbD (QC632_08515).

UDP-MurNAc biosynthesis, anhMurNAc => UDP-MurNAc (module M00996, complete in this genome)
1) 1,6-Anhydro-N-acetyl-beta-muramate => N-Acetylmuramic acid 6-phosphate. ATP + 1,6-Anhydro-N-acetyl-beta-muramate + H2O <=> ADP + N-Acetylmuramic acid 6-phosphate (R12755, EC 2.7.1.170). Catalysed by anhydro-N-acetylmuramic acid kinase: QC632_20425.
2) N-Acetylmuramic acid 6-phosphate => N-Acetylmuramate. N-Acetylmuramic acid 6-phosphate + H2O <=> N-Acetylmuramate + Orthophosphate (R11785, EC 3.1.3.105). Catalysed by N-acetyl-D-muramate 6-phosphate phosphatase: QC632_15515.
3) N-Acetylmuramate => N-Acetylmuramic acid alpha-1-phosphate. N-Acetylmuramate + ATP <=> N-Acetylmuramic acid alpha-1-phosphate + ADP (R11024, EC 2.7.1.221). Catalysed by N-acetylmuramate 1-kinase: QC632_17940.
4) N-Acetylmuramic acid alpha-1-phosphate => UDP-N-acetylmuramate. N-Acetylmuramic acid alpha-1-phosphate + UTP <=> UDP-N-acetylmuramate + Diphosphate (R11025, EC 2.7.7.99). Catalysed by N-acetyl-alpha-D-muramate 1-phosphate uridylyltransferase: QC632_17945.

UDP-Glc biosynthesis, Glc => UDP-Glc (module M00549, complete in this genome)
1) alpha-D-Glucose => alpha-D-Glucose 6-phosphate. ATP + alpha-D-Glucose <=> ADP + alpha-D-Glucose 6-phosphate (R01786, EC 2.7.1.2). Catalysed by glucokinase: glk (QC632_21405).
2) alpha-D-Glucose 6-phosphate => D-Glucose 1-phosphate. D-Glucose 1-phosphate <=> alpha-D-Glucose 6-phosphate (R00959, EC 5.4.2.2). Catalysed by phosphoglucomutase: QC632_00740; phosphomannomutase / phosphoglucomutase: QC632_05840.
3) D-Glucose 1-phosphate => UDP-glucose. UTP + D-Glucose 1-phosphate <=> Diphosphate + UDP-glucose (R00289, EC 2.7.7.9). Catalysed by UTP--glucose-1-phosphate uridylyltransferase: galU (QC632_09145).

GDP-Man biosynthesis, Fru-6P => GDP-Man (module M01000, complete in this genome)
1) D-Fructose 6-phosphate <=> D-Mannose 6-phosphate. D-Mannose 6-phosphate <=> D-Fructose 6-phosphate (R00772, EC 5.3.1.8). Catalysed by mannose-1-phosphate guanylyltransferase / mannose-6-phosphate isomerase: QC632_09175.
2) D-Mannose 6-phosphate <=> D-Mannose 1-phosphate (R01818, EC 5.4.2.8). Catalysed by phosphomannomutase: QC632_22310; phosphomannomutase / phosphoglucomutase: QC632_05840.
3) D-Mannose 1-phosphate => GDP-mannose. GTP + D-Mannose 1-phosphate <=> Diphosphate + GDP-mannose (R00885, EC 2.7.7.13). Catalysed by mannose-1-phosphate guanylyltransferase / mannose-6-phosphate isomerase: QC632_09175.

GDP-L-Fuc biosynthesis, GDP-Man => GDP-L-Fuc (module M01016, complete in this genome)
1) GDP-mannose => GDP-4-dehydro-6-deoxy-D-mannose. GDP-mannose <=> GDP-4-dehydro-6-deoxy-D-mannose + H2O (R00888, EC 4.2.1.47). Catalysed by GDPmannose 4,6-dehydratase: gmd (QC632_17755).
2) GDP-4-dehydro-6-deoxy-D-mannose => GDP-L-fucose. GDP-L-fucose + NADP+ <=> GDP-4-dehydro-6-deoxy-D-mannose + NADPH + H+ (R05692, EC 1.1.1.271). Catalysed by GDP-L-fucose synthase: QC632_17750.

UDP-GlcA/GalA biosynthesis, UDP-Glc => UDP-GlcA => UDP-GalA (module M00999, complete in this genome)
1) UDP-glucose => UDP-glucuronate. UDP-glucose + H2O + 2 NAD+ <=> UDP-glucuronate + 2 NADH + 2 H+ (R00286, EC 1.1.1.22). Catalysed by UDPglucose 6-dehydrogenase: QC632_23130.
2) UDP-glucuronate <=> UDP-D-galacturonate (R01385, EC 5.1.3.6). Catalysed by UDP-glucuronate 4-epimerase: QC632_12335.

UDP-Galf biosynthesis, UDP-Glc => UDP-Galf (module M01004, complete in this genome)
1) UDP-glucose <=> UDP-alpha-D-galactose (R00291, EC 5.1.3.2). Catalysed by UDP-glucose 4-epimerase: galE (QC632_11250), QC632_19935.
2) UDP-alpha-D-galactose <=> UDP-alpha-D-galactofuranose (R00505, EC 5.4.99.9). Catalysed by UDP-galactopyranose mutase: QC632_11980.

GDP-DDmanHep biosynthesis, sedoheptulose-7P => GDP-DDmanHep (module M01028, partly present)
1) Sedoheptulose 7-phosphate <=> D-glycero-alpha-D-manno-Heptose 7-phosphate (R09769, EC 5.3.1.28). Catalysed by D-sedoheptulose 7-phosphate isomerase: QC632_01260, QC632_19930.
2) D-glycero-alpha-D-manno-Heptose 7-phosphate => D-glycero-alpha-D-manno-Heptose 1,7-bisphosphate. Reaction R09770.
3) D-glycero-alpha-D-manno-Heptose 1,7-bisphosphate => D-glycero-alpha-D-manno-Heptose 1-phosphate. D-glycero-alpha-D-manno-Heptose 1,7-bisphosphate + H2O <=> D-glycero-alpha-D-manno-Heptose 1-phosphate + Orthophosphate (R09771, EC 3.1.3.83). Catalysed by D-glycero-D-manno-heptose 1,7-bisphosphate phosphatase: gmhB.
4) D-glycero-alpha-D-manno-Heptose 1-phosphate => GDP-D-glycero-alpha-D-manno-heptose. Reaction R09772.

CDP-Abe biosynthesis, Glc-1P => CDP-Abe (module M01030, partly present)
1) D-Glucose 1-phosphate => CDP-glucose. CTP + D-Glucose 1-phosphate <=> Diphosphate + CDP-glucose (R00956, EC 2.7.7.33). Catalysed by glucose-1-phosphate cytidylyltransferase: rfbF (QC632_03950).
2) CDP-glucose => CDP-4-dehydro-6-deoxy-D-glucose. CDP-glucose <=> CDP-4-dehydro-6-deoxy-D-glucose + H2O (R02426, EC 4.2.1.45). Catalysed by CDP-glucose 4,6-dehydratase: rfbG (QC632_03945).
3) CDP-4-dehydro-6-deoxy-D-glucose => CDP-4-dehydro-3,6-dideoxy-D-glucose. Reaction R03391 or R03392.
4) CDP-4-dehydro-3,6-dideoxy-D-glucose => CDP-abequose. Reaction R08711.

UDP-GalNAcA biosynthesis, UDP-GlcNAc => UDP-GalNAcA (module M01036, partly present)
1) UDP-N-acetyl-alpha-D-glucosamine => UDP-N-acetyl-2-amino-2-deoxy-D-glucuronate. UDP-N-acetyl-alpha-D-glucosamine + 2 NAD+ + H2O <=> UDP-N-acetyl-2-amino-2-deoxy-D-glucuronate + 2 NADH + 2 H+ (R00421, EC 1.1.1.136). Catalysed by UDP-N-acetyl-D-glucosamine/UDP-N-acetyl-D-galactosamine dehydrogenase: tviB (QC632_12340).
2) UDP-N-acetyl-2-amino-2-deoxy-D-glucuronate <=> UDP-N-acetyl-D-galactosaminuronic acid. Reaction R08706.
3) From the substrate of step 1: UDP-N-acetyl-alpha-D-glucosamine <=> UDP-N-acetyl-D-galactosamine. Reaction R00418.
4) UDP-N-acetyl-D-galactosamine => UDP-N-acetyl-D-galactosaminuronic acid. UDP-N-acetyl-D-galactosamine + 2 NAD+ + H2O <=> UDP-N-acetyl-D-galactosaminuronic acid + 2 NADH + 2 H+ (R06894, EC 1.1.1.-). Catalysed by UDP-N-acetyl-D-glucosamine/UDP-N-acetyl-D-galactosamine dehydrogenase: tviB.

Further reactions
* UDP-N-acetyl-2-amino-2-deoxy-D-glucuronate => UDP-2-acetamido-2-deoxy-alpha-D-ribo-hex-3-uluronate. UDP-N-acetyl-2-amino-2-deoxy-D-glucuronate + NAD+ <=> UDP-2-acetamido-2-deoxy-alpha-D-ribo-hex-3-uluronate + NADH + H+ (R10140, EC 1.1.1.335). Catalysed by UDP-N-acetyl-2-amino-2-deoxyglucuronate dehydrogenase: QC632_19990.
* UDP-N-acetyl-alpha-D-glucosamine <=> UDP-N-acetyl-D-mannosamine (R00420, EC 5.1.3.14). Catalysed by UDP-N-acetylglucosamine 2-epimerase (non-hydrolysing): wecB (QC632_21275).
* D-Glucose 1-phosphate => ADP-glucose. ATP + D-Glucose 1-phosphate <=> Diphosphate + ADP-glucose (R00948, EC 2.7.7.27). Catalysed by glucose-1-phosphate adenylyltransferase: glgC (QC632_20205).
* alpha-D-Glucose 6-phosphate <=> D-Fructose 6-phosphate (R13199, EC 5.3.1.9). Catalysed by glucose-6-phosphate isomerase: pgi (QC632_01555).
* UDP-L-arabinose <=> UDP-L-arabinofuranose (R09009, EC 5.4.99.9). Catalysed by UDP-galactopyranose mutase: QC632_11980.
* N-Acetyl-D-glucosamine => N-Acetyl-alpha-D-glucosamine 1-phosphate. N-Acetyl-D-glucosamine + ATP <=> N-Acetyl-alpha-D-glucosamine 1-phosphate + ADP (R08968, EC 2.7.1.162, 2.7.1.-). Catalysed by N-acetylmuramate 1-kinase: QC632_17940.
* D-Fructose => D-Fructose 6-phosphate. ATP + D-Fructose <=> ADP + D-Fructose 6-phosphate (R00760, EC 2.7.1.4). Catalysed by fructokinase: QC632_05475.

Modules complete in this genome
* CMP-KDO biosynthesis, ribulose-5P => CMP-KDO (M00063)
* ADP-LDmanHep biosynthesis, sedoheptulose-7P => ADP-LDmanHep (M00064)
* UDP-Glc biosynthesis, Glc => UDP-Glc (M00549)
* dTDP-L-Rha biosynthesis, Glc-1P => dTDP-L-Rha (M00793)
* UDP-GlcNAc biosynthesis, prokaryotes, Fru-6P => UDP-GlcNAc (M00909)
* UDP-MurNAc biosynthesis, Fru-6P => UDP-MurNAc (M00995)
* GDP-L-Fuc biosynthesis, GDP-Man => GDP-L-Fuc (M01016)
* UDP-GlcA/GalA biosynthesis, UDP-Glc => UDP-GlcA => UDP-GalA (M00999)
* UDP-MurNAc biosynthesis, anhMurNAc => UDP-MurNAc (M00996)
* UDP-Galf biosynthesis, UDP-Glc => UDP-Galf (M01004)
* GDP-Man biosynthesis, Fru-6P => GDP-Man (M01000)
